Cardiolipin Biosynthesis CL(i-12:0/14:0/i-15:0/i-21:0) (SMP0231167)

Organism: Homo sapiens
Category: Metabolite Pathway / Metabolic

Description
Cardiolipin (CL) is an important component of the inner mitochondrial membrane where it constitutes about 20% of the total lipid composition. It is essential for the optimal function of numerous enzymes that are involved in mitochondrial energy metabolism (Wikipedia). Cardiolipin biosynthesis occurs mainly in the mitochondria, but there also exists an alternative synthesis route for CDP-diacylglycerol that takes place in the endoplasmic reticulum. This second route may supplement this pathway. All membrane-localized enzymes are coloured dark green in the image. First, dihydroxyacetone phosphate (or glycerone phosphate) from glycolysis is used by the cytosolic enzyme glycerol-3-phosphate dehydrogenase [NAD(+)] to synthesize sn-glycerol 3-phosphate. Second, the mitochondrial outer membrane enzyme glycerol-3-phosphate acyltransferase esterifies an acyl-group to the sn-1 position of sn-glycerol 3-phosphate to form 1-acyl-sn-glycerol 3-phosphate (lysophosphatidic acid or LPA). Third, the enzyme 1-acyl-sn-glycerol-3-phosphate acyltransferase converts LPA into phosphatidic acid (PA or 1,2-diacyl-sn-glycerol 3-phosphate) by esterifying an acyl-group to the sn-2 position of the glycerol backbone. PA is then transferred to the inner mitochondrial membrane to continue cardiolipin synthesis. Fourth, magnesium-dependent phosphatidate cytidylyltransferase catalyzes the conversion of PA into CDP-diacylglycerol. Fifth, CDP-diacylglycerol--glycerol-3-phosphate 3-phosphatidyltransferase synthesizes phosphatidylglycerophosphate (PGP). Sixth, phosphatidylglycerophosphatase and protein-tyrosine phosphatase dephosphorylates PGP to form phosphatidylglycerol (PG). Last, cardiolipin synthase catalyzes the synthesis of cardiolipin by transferring a phosphatidyl group from a second CDP-diacylglycerol to PG. It requires a divalent metal cation cofactor.

Proteins
Glycerol-3-phosphate dehydrogenase [NAD(+)], cytoplasmic (GPD1, P21695); 1-Acyl-sn-glycerol-3-phosphate acyltransferase epsilon (AGPAT5, Q9NUQ2); Phosphatidate cytidylyltransferase 2 (CDS2, O95674); CDP-diacylglycerol--glycerol-3-phosphate 3-phosphatidyltransferase, mitochondrial (PGS1, Q32NB8); Phosphatidylglycerophosphatase and protein-tyrosine phosphatase 1 (PTPMT1, Q8WUK0); Cardiolipin synthase (CRLS1, Q9UJA2)

Metabolites
CDP-DG(i-15:0/i-21:0); Cytidine monophosphate; Cytidine triphosphate; Dihydroxyacetone phosphate; Glycerol 3-phosphate; Isododecanoyl-CoA; LysoPA(i-12:0/0:0); NAD; NADH; PG(16:0/16:0); Tetradecanoyl-CoA 

Reactions among these elements
1. Dihydroxyacetone phosphate + NADH => Glycerol 3-phosphate + NAD; catalysed by Glycerol-3-phosphate dehydrogenase [NAD(+)], cytoplasmic (GPD1)
2. Isododecanoyl-CoA + Glycerol 3-phosphate => Coenzyme A + LysoPA(i-12:0/0:0); catalysed by Glycerol-3-phosphate acyltransferase (GPAM)

References
PMID 16678169, PMID 21173190, PMID 22409430, PMID 16460752, PMID 24549054, PMID 7772607, PMID 14702039, PMID 17974005